Chlorocyclohexane and chlorobenzene degradation in Rattus norvegicus
Subsystem of Path2Models BMID000000140404, a genome-scale metabolic model of Rattus norvegicus. It holds 2 reactions and 1 gene.
The model assigns no subsystems; reactions are grouped by the KEGG pathway of their KEGG reaction, so a group may be only a fragment of its pathway. Arrows are two-way because the pipeline did not curate directions.

- H2O + 2,5-dichloro-trans-dienelactone <-> H(+) + 2,5-dichloro-4-oxohex-2-enedioate(2-) in the intracellular. 4-carboxymethylenebut-2-en-4-olide lactonohydrolase (EC 3.1.1.45), encoded by Cmbl.
- H2O + cis-2-chloro-4-carboxylatomethylenebut-2-en-1,4-olide <-> H(+) + 2-chloromaleylacetate in the intracellular. R05511 (EC 3.1.1.45), encoded by Cmbl.